model_1 (rafaefarrukh/BSc_Thesis): Secondary transporters
Organism: an organism or community that the file does not name
6 reactions and 4 genes.
The model file names no subsystems; reactions are grouped by the subsystem or pathway that their identifiers have in BiGG, VMH, KEGG or MetaCyc, so a group may be only a fragment of its pathway.

reaction | equation | compartment | EC | gene rule | PMID
ABG4t2 | 4-aminobenzoate-glutamate [extracellular space] + H+ [extracellular space] => 4-aminobenzoate-glutamate [cytosol] + H+ [cytosol] | several | - | BHNFPM_03867 | -
CELBt2 | Cellobiose [extracellular space] + H+ [extracellular space] => Cellobiose [cytosol] + H+ [cytosol] | several | - | BHNFPM_03952 | -
DDGLCNt2r: 2-dehydro-3-deoxy-D-gluconate transport via proton symport, reversible | 2-Dehydro-3-deoxy-D-gluconate [extracellular space] + H+ [extracellular space] => 2-Dehydro-3-deoxy-D-gluconate [cytosol] + H+ [cytosol] | several | - | BHNFPM_04397 | -
GALt2_3 | Beta D-Galactose [extracellular space] + H+ [extracellular space] => Beta D-Galactose [cytosol] + H+ [cytosol] | several | - | BHNFPM_03952 | -
GLCAt2 | Alpha D-glucose [extracellular space] + H+ [extracellular space] => Alpha D-glucose [cytosol] + H+ [cytosol] | several | - | BHNFPM_03952 | -
r2136: Major Facilitator(MFS) TCDB:2.A.1.14.6 | Sodium [extracellular space] + Phosphate [extracellular space] => Sodium [cytosol] + Phosphate [cytosol] | several | - | BHNFPM_02938 | -